# Metabolic pathways - Thiomonas arsenitoxydans (part 1 of 7)
KEGG pathway thi01100
Organism: Thiomonas arsenitoxydans (Prokaryotes > Bacteria > Betaproteobacteria > Thiomonas)
Projected from a reference pathway through KEGG orthologs, so not all of it need apply to this organism.
Class: Pathway map

Fatty acid biosynthesis, elongation (module M00083, complete in this genome)
1. Acetyl-[acyl-carrier protein] + Malonyl-[acyl-carrier protein] <=> Acetoacetyl-[acp]. Acetyl-[acyl-carrier protein] + Malonyl-[acyl-carrier protein] <=> Acetoacetyl-[acp] + CO2 + Acyl-carrier protein (R04355, EC 2.3.1.179, 2.3.1.41). Catalysed by 3-oxoacyl-[acyl-carrier-protein] synthase I: THI_2608; 3-oxoacyl-[acyl-carrier-protein] synthase II: fabF (THI_2778), THI_3256.
2. Acetoacetyl-[acp] <=> (3R)-3-Hydroxybutanoyl-[acyl-carrier protein]. (3R)-3-Hydroxybutanoyl-[acyl-carrier protein] + NADP+ <=> Acetoacetyl-[acp] + NADPH + H+ (R04533, EC 1.1.1.100). Catalysed by 3-oxoacyl-[acyl-carrier protein] reductase: fabG1 (THI_2611), fabG2 (THI_2780), THI_2930, THI_3653.
3. (3R)-3-Hydroxybutanoyl-[acyl-carrier protein] <=> But-2-enoyl-[acyl-carrier protein]. (3R)-3-Hydroxybutanoyl-[acyl-carrier protein] <=> But-2-enoyl-[acyl-carrier protein] + H2O (R04428, EC 4.2.1.59). Catalysed by 3-hydroxyacyl-[acyl-carrier protein] dehydratase / trans-2-decenoyl-[acyl-carrier protein] isomerase: fabA (THI_3251); 3-hydroxyacyl-[acyl-carrier-protein] dehydratase: fabZ (THI_2461), THI_3254.
4. But-2-enoyl-[acyl-carrier protein] <=> Butyryl-[acp]. Butyryl-[acp] + NAD+ <=> But-2-enoyl-[acyl-carrier protein] + NADH + H+ (R04429, EC 1.3.1.9). Catalysed by enoyl-[acyl-carrier protein] reductase I: fabI (THI_1608). Alternatively: Butyryl-[acp] + NADP+ <=> But-2-enoyl-[acyl-carrier protein] + NADPH + H+ (R04430, EC 1.3.1.10). Catalysed by enoyl-[acyl-carrier protein] reductase I: fabI.
5. Butyryl-[acp] + Malonyl-[acyl-carrier protein] <=> 3-Oxohexanoyl-[acp]. Butyryl-[acp] + Malonyl-[acyl-carrier protein] <=> 3-Oxohexanoyl-[acp] + CO2 + Acyl-carrier protein (R04952, EC 2.3.1.179, 2.3.1.41). Catalysed by 3-oxoacyl-[acyl-carrier-protein] synthase I: THI_2608; 3-oxoacyl-[acyl-carrier-protein] synthase II: fabF, THI_3256.
6. 3-Oxohexanoyl-[acp] <=> (3R)-3-Hydroxyhexanoyl-[acyl-carrier protein]. (3R)-3-Hydroxyhexanoyl-[acyl-carrier protein] + NADP+ <=> 3-Oxohexanoyl-[acp] + NADPH + H+ (R04953, EC 1.1.1.100). Catalysed by 3-oxoacyl-[acyl-carrier protein] reductase: fabG1, fabG2, THI_2930, THI_3653.
7. (3R)-3-Hydroxyhexanoyl-[acyl-carrier protein] <=> trans-Hex-2-enoyl-[acp]. (3R)-3-Hydroxyhexanoyl-[acyl-carrier protein] <=> trans-Hex-2-enoyl-[acp] + H2O (R04954, EC 4.2.1.59). Catalysed by 3-hydroxyacyl-[acyl-carrier protein] dehydratase / trans-2-decenoyl-[acyl-carrier protein] isomerase: fabA; 3-hydroxyacyl-[acyl-carrier-protein] dehydratase: fabZ, THI_3254.
8. trans-Hex-2-enoyl-[acp] <=> Hexanoyl-[acp]. Hexanoyl-[acp] + NAD+ <=> trans-Hex-2-enoyl-[acp] + NADH + H+ (R04955, EC 1.3.1.9). Catalysed by enoyl-[acyl-carrier protein] reductase I: fabI. Alternatively: Hexanoyl-[acp] + NADP+ <=> trans-Hex-2-enoyl-[acp] + NADPH + H+ (R04956, EC 1.3.1.10). Catalysed by enoyl-[acyl-carrier protein] reductase I: fabI.
9. Hexanoyl-[acp] + Malonyl-[acyl-carrier protein] <=> 3-Oxooctanoyl-[acp]. Hexanoyl-[acp] + Malonyl-[acyl-carrier protein] <=> 3-Oxooctanoyl-[acp] + CO2 + Acyl-carrier protein (R04957, EC 2.3.1.179, 2.3.1.41). Catalysed by 3-oxoacyl-[acyl-carrier-protein] synthase I: THI_2608; 3-oxoacyl-[acyl-carrier-protein] synthase II: fabF, THI_3256.
10. 3-Oxooctanoyl-[acp] <=> (3R)-3-Hydroxyoctanoyl-[acyl-carrier protein]. (3R)-3-Hydroxyoctanoyl-[acyl-carrier protein] + NADP+ <=> 3-Oxooctanoyl-[acp] + NADPH + H+ (R04536, EC 1.1.1.100). Catalysed by 3-oxoacyl-[acyl-carrier protein] reductase: fabG1, fabG2, THI_2930, THI_3653.
11. (3R)-3-Hydroxyoctanoyl-[acyl-carrier protein] <=> trans-Oct-2-enoyl-[acp]. (3R)-3-Hydroxyoctanoyl-[acyl-carrier protein] <=> trans-Oct-2-enoyl-[acp] + H2O (R04537, EC 4.2.1.59). Catalysed by 3-hydroxyacyl-[acyl-carrier protein] dehydratase / trans-2-decenoyl-[acyl-carrier protein] isomerase: fabA; 3-hydroxyacyl-[acyl-carrier-protein] dehydratase: fabZ, THI_3254.
12. trans-Oct-2-enoyl-[acp] <=> Octanoyl-[acp]. Octanoyl-[acp] + NAD+ <=> trans-Oct-2-enoyl-[acp] + NADH + H+ (R04958, EC 1.3.1.9). Catalysed by enoyl-[acyl-carrier protein] reductase I: fabI. Alternatively: Octanoyl-[acp] + NADP+ <=> trans-Oct-2-enoyl-[acp] + NADPH + H+ (R04959, EC 1.3.1.10). Catalysed by enoyl-[acyl-carrier protein] reductase I: fabI.
13. Octanoyl-[acp] + Malonyl-[acyl-carrier protein] <=> 3-Oxodecanoyl-[acp]. Octanoyl-[acp] + Malonyl-[acyl-carrier protein] <=> 3-Oxodecanoyl-[acp] + CO2 + Acyl-carrier protein (R04960, EC 2.3.1.179, 2.3.1.41). Catalysed by 3-oxoacyl-[acyl-carrier-protein] synthase I: THI_2608; 3-oxoacyl-[acyl-carrier-protein] synthase II: fabF, THI_3256.
14. 3-Oxodecanoyl-[acp] <=> (3R)-3-Hydroxydecanoyl-[acyl-carrier protein]. (3R)-3-Hydroxydecanoyl-[acyl-carrier protein] + NADP+ <=> 3-Oxodecanoyl-[acp] + NADPH (R04534, EC 1.1.1.100). Catalysed by 3-oxoacyl-[acyl-carrier protein] reductase: fabG1, fabG2, THI_2930, THI_3653.
15. (3R)-3-Hydroxydecanoyl-[acyl-carrier protein] <=> trans-Dec-2-enoyl-[acp]. (3R)-3-Hydroxydecanoyl-[acyl-carrier protein] <=> trans-Dec-2-enoyl-[acp] + H2O (R04535, EC 4.2.1.59). Catalysed by 3-hydroxyacyl-[acyl-carrier protein] dehydratase / trans-2-decenoyl-[acyl-carrier protein] isomerase: fabA; 3-hydroxyacyl-[acyl-carrier-protein] dehydratase: fabZ, THI_3254.
16. trans-Dec-2-enoyl-[acp] <=> Decanoyl-[acp]. Decanoyl-[acp] + NAD+ <=> trans-Dec-2-enoyl-[acp] + NADH + H+ (R04961, EC 1.3.1.9). Catalysed by enoyl-[acyl-carrier protein] reductase I: fabI. Alternatively: Decanoyl-[acp] + NADP+ <=> trans-Dec-2-enoyl-[acp] + NADPH + H+ (R04962, EC 1.3.1.10). Catalysed by enoyl-[acyl-carrier protein] reductase I: fabI.
17. Decanoyl-[acp] + Malonyl-[acyl-carrier protein] <=> 3-Oxododecanoyl-[acp]. Decanoyl-[acp] + Malonyl-[acyl-carrier protein] <=> 3-Oxododecanoyl-[acp] + CO2 + Acyl-carrier protein (R04963, EC 2.3.1.179, 2.3.1.41). Catalysed by 3-oxoacyl-[acyl-carrier-protein] synthase I: THI_2608; 3-oxoacyl-[acyl-carrier-protein] synthase II: fabF, THI_3256.
18. 3-Oxododecanoyl-[acp] <=> (3R)-3-Hydroxydodecanoyl-[acyl-carrier protein]. (3R)-3-Hydroxydodecanoyl-[acyl-carrier protein] + NADP+ <=> 3-Oxododecanoyl-[acp] + NADPH + H+ (R04964, EC 1.1.1.100). Catalysed by 3-oxoacyl-[acyl-carrier protein] reductase: fabG1, fabG2, THI_2930, THI_3653.
19. (3R)-3-Hydroxydodecanoyl-[acyl-carrier protein] <=> trans-Dodec-2-enoyl-[acp]. (3R)-3-Hydroxydodecanoyl-[acyl-carrier protein] <=> trans-Dodec-2-enoyl-[acp] + H2O (R04965, EC 4.2.1.59). Catalysed by 3-hydroxyacyl-[acyl-carrier protein] dehydratase / trans-2-decenoyl-[acyl-carrier protein] isomerase: fabA; 3-hydroxyacyl-[acyl-carrier-protein] dehydratase: fabZ, THI_3254.
20. trans-Dodec-2-enoyl-[acp] <=> Dodecanoyl-[acyl-carrier protein]. Dodecanoyl-[acyl-carrier protein] + NAD+ <=> trans-Dodec-2-enoyl-[acp] + NADH + H+ (R04724, EC 1.3.1.9). Catalysed by enoyl-[acyl-carrier protein] reductase I: fabI. Alternatively: Dodecanoyl-[acyl-carrier protein] + NADP+ <=> trans-Dodec-2-enoyl-[acp] + NADPH + H+ (R04725, EC 1.3.1.10). Catalysed by enoyl-[acyl-carrier protein] reductase I: fabI.
21. Dodecanoyl-[acyl-carrier protein] + Malonyl-[acyl-carrier protein] <=> 3-Oxotetradecanoyl-[acp]. Dodecanoyl-[acyl-carrier protein] + Malonyl-[acyl-carrier protein] <=> 3-Oxotetradecanoyl-[acp] + CO2 + Acyl-carrier protein (R04726, EC 2.3.1.179, 2.3.1.41). Catalysed by 3-oxoacyl-[acyl-carrier-protein] synthase I: THI_2608; 3-oxoacyl-[acyl-carrier-protein] synthase II: fabF, THI_3256.
22. 3-Oxotetradecanoyl-[acp] <=> (3R)-3-Hydroxytetradecanoyl-[acyl-carrier protein]. (3R)-3-Hydroxytetradecanoyl-[acyl-carrier protein] + NADP+ <=> 3-Oxotetradecanoyl-[acp] + NADPH + H+ (R04566, EC 1.1.1.100). Catalysed by 3-oxoacyl-[acyl-carrier protein] reductase: fabG1, fabG2, THI_2930, THI_3653.
23. (3R)-3-Hydroxytetradecanoyl-[acyl-carrier protein] <=> trans-Tetradec-2-enoyl-[acp]. (3R)-3-Hydroxytetradecanoyl-[acyl-carrier protein] <=> trans-Tetradec-2-enoyl-[acp] + H2O (R04568, EC 4.2.1.59). Catalysed by 3-hydroxyacyl-[acyl-carrier protein] dehydratase / trans-2-decenoyl-[acyl-carrier protein] isomerase: fabA; 3-hydroxyacyl-[acyl-carrier-protein] dehydratase: fabZ, THI_3254.
24. trans-Tetradec-2-enoyl-[acp] <=> Tetradecanoyl-[acp]. Tetradecanoyl-[acp] + NAD+ <=> trans-Tetradec-2-enoyl-[acp] + NADH + H+ (R04966, EC 1.3.1.9). Catalysed by enoyl-[acyl-carrier protein] reductase I: fabI. Alternatively: Tetradecanoyl-[acp] + NADP+ <=> trans-Tetradec-2-enoyl-[acp] + NADPH + H+ (R04967, EC 1.3.1.10). Catalysed by enoyl-[acyl-carrier protein] reductase I: fabI.
25. Tetradecanoyl-[acp] + Malonyl-[acyl-carrier protein] <=> 3-Oxohexadecanoyl-[acp]. Tetradecanoyl-[acp] + Malonyl-[acyl-carrier protein] <=> 3-Oxohexadecanoyl-[acp] + CO2 + Acyl-carrier protein (R04968, EC 2.3.1.179, 2.3.1.41). Catalysed by 3-oxoacyl-[acyl-carrier-protein] synthase I: THI_2608; 3-oxoacyl-[acyl-carrier-protein] synthase II: fabF, THI_3256.
26. 3-Oxohexadecanoyl-[acp] <=> (3R)-3-Hydroxypalmitoyl-[acyl-carrier protein]. (3R)-3-Hydroxypalmitoyl-[acyl-carrier protein] + NADP+ <=> 3-Oxohexadecanoyl-[acp] + NADPH + H+ (R04543, EC 1.1.1.100). Catalysed by 3-oxoacyl-[acyl-carrier protein] reductase: fabG1, fabG2, THI_2930, THI_3653.
27. (3R)-3-Hydroxypalmitoyl-[acyl-carrier protein] <=> trans-Hexadec-2-enoyl-[acp]. (3R)-3-Hydroxypalmitoyl-[acyl-carrier protein] <=> trans-Hexadec-2-enoyl-[acp] + H2O (R04544, EC 4.2.1.59). Catalysed by 3-hydroxyacyl-[acyl-carrier protein] dehydratase / trans-2-decenoyl-[acyl-carrier protein] isomerase: fabA; 3-hydroxyacyl-[acyl-carrier-protein] dehydratase: fabZ, THI_3254.
28. trans-Hexadec-2-enoyl-[acp] <=> Hexadecanoyl-[acp]. Hexadecanoyl-[acp] + NAD+ <=> trans-Hexadec-2-enoyl-[acp] + NADH + H+ (R04969, EC 1.3.1.9). Catalysed by enoyl-[acyl-carrier protein] reductase I: fabI. Alternatively: Hexadecanoyl-[acp] + NADP+ <=> trans-Hexadec-2-enoyl-[acp] + NADPH + H+ (R04970, EC 1.3.1.10). Catalysed by enoyl-[acyl-carrier protein] reductase I: fabI.

beta-Oxidation (module M00087, complete in this genome)
1. Palmitoyl-CoA <=> trans-Hexadec-2-enoyl-CoA. Palmitoyl-CoA + FAD <=> trans-Hexadec-2-enoyl-CoA + FADH2 (R01279, EC 1.3.8.7). Catalysed by acyl-CoA dehydrogenase: THI_0877.
2. trans-Hexadec-2-enoyl-CoA <=> (S)-3-Hydroxyhexadecanoyl-CoA. (S)-3-Hydroxyhexadecanoyl-CoA <=> trans-Hexadec-2-enoyl-CoA + H2O (R04738, EC 4.2.1.17). Catalysed by enoyl-CoA hydratase: fadB (THI_0338).
3. (S)-3-Hydroxyhexadecanoyl-CoA <=> 3-Oxopalmitoyl-CoA. (S)-3-Hydroxyhexadecanoyl-CoA + NAD+ <=> 3-Oxopalmitoyl-CoA + NADH + H+ (R04737, EC 1.1.1.35). Catalysed by 3-hydroxyacyl-CoA dehydrogenase: THI_3003.
4. 3-Oxopalmitoyl-CoA <=> Tetradecanoyl-CoA + Acetyl-CoA. Tetradecanoyl-CoA + Acetyl-CoA <=> CoA + 3-Oxopalmitoyl-CoA (R03991, EC 2.3.1.16). Catalysed by acetyl-CoA acyltransferase: PED1 (THI_3002).
5. Tetradecanoyl-CoA <=> trans-Tetradec-2-enoyl-CoA. Tetradecanoyl-CoA + FAD <=> trans-Tetradec-2-enoyl-CoA + FADH2 (R03990, EC 1.3.8.7). Catalysed by acyl-CoA dehydrogenase: THI_0877.
6. trans-Tetradec-2-enoyl-CoA <=> (S)-3-Hydroxytetradecanoyl-CoA. (S)-3-Hydroxytetradecanoyl-CoA <=> trans-Tetradec-2-enoyl-CoA + H2O (R04740, EC 4.2.1.17). Catalysed by enoyl-CoA hydratase: fadB.
7. (S)-3-Hydroxytetradecanoyl-CoA <=> 3-Oxotetradecanoyl-CoA. (S)-3-Hydroxytetradecanoyl-CoA + NAD+ <=> 3-Oxotetradecanoyl-CoA + NADH (R04739, EC 1.1.1.35). Catalysed by 3-hydroxyacyl-CoA dehydrogenase: THI_3003.
8. 3-Oxotetradecanoyl-CoA <=> Lauroyl-CoA + Acetyl-CoA. Lauroyl-CoA + Acetyl-CoA <=> CoA + 3-Oxotetradecanoyl-CoA (R03858, EC 2.3.1.16). Catalysed by acetyl-CoA acyltransferase: PED1.
9. Lauroyl-CoA <=> 2-trans-Dodecenoyl-CoA. Lauroyl-CoA + FAD <=> 2-trans-Dodecenoyl-CoA + FADH2 (R03857, EC 1.3.8.7). Catalysed by acyl-CoA dehydrogenase: THI_0877.
10. 2-trans-Dodecenoyl-CoA <=> (S)-3-Hydroxydodecanoyl-CoA. (S)-3-Hydroxydodecanoyl-CoA <=> 2-trans-Dodecenoyl-CoA + H2O (R04170, EC 4.2.1.17). Catalysed by enoyl-CoA hydratase: fadB.
11. (S)-3-Hydroxydodecanoyl-CoA <=> 3-Oxododecanoyl-CoA. (S)-3-Hydroxydodecanoyl-CoA + NAD+ <=> 3-Oxododecanoyl-CoA + NADH + H+ (R04741, EC 1.1.1.35). Catalysed by 3-hydroxyacyl-CoA dehydrogenase: THI_3003.
12. 3-Oxododecanoyl-CoA <=> Decanoyl-CoA + Acetyl-CoA. Decanoyl-CoA + Acetyl-CoA <=> CoA + 3-Oxododecanoyl-CoA (R04742, EC 2.3.1.16). Catalysed by acetyl-CoA acyltransferase: PED1.
13. Decanoyl-CoA <=> trans-Dec-2-enoyl-CoA. Decanoyl-CoA + FAD <=> trans-Dec-2-enoyl-CoA + FADH2 (R04754, EC 1.3.8.7). Catalysed by acyl-CoA dehydrogenase: THI_0877.
14. trans-Dec-2-enoyl-CoA <=> (S)-Hydroxydecanoyl-CoA. (S)-Hydroxydecanoyl-CoA <=> trans-Dec-2-enoyl-CoA + H2O (R04744, EC 4.2.1.17). Catalysed by enoyl-CoA hydratase: fadB.
15. (S)-Hydroxydecanoyl-CoA <=> 3-Oxodecanoyl-CoA. (S)-Hydroxydecanoyl-CoA + NAD+ <=> 3-Oxodecanoyl-CoA + NADH + H+ (R04743, EC 1.1.1.35). Catalysed by 3-hydroxyacyl-CoA dehydrogenase: THI_3003.
16. 3-Oxodecanoyl-CoA <=> Octanoyl-CoA + Acetyl-CoA. Octanoyl-CoA + Acetyl-CoA <=> CoA + 3-Oxodecanoyl-CoA (R03778, EC 2.3.1.16). Catalysed by acetyl-CoA acyltransferase: PED1.
17. Octanoyl-CoA <=> trans-Oct-2-enoyl-CoA. Octanoyl-CoA + FAD <=> trans-Oct-2-enoyl-CoA + FADH2 (R03777, EC 1.3.8.7). Catalysed by acyl-CoA dehydrogenase: THI_0877.
18. trans-Oct-2-enoyl-CoA <=> (S)-3-Hydroxyoctanoyl-CoA. (S)-3-Hydroxyoctanoyl-CoA <=> trans-Oct-2-enoyl-CoA + H2O (R04746, EC 4.2.1.17). Catalysed by enoyl-CoA hydratase: fadB.
19. (S)-3-Hydroxyoctanoyl-CoA <=> 3-Oxooctanoyl-CoA. (S)-3-Hydroxyoctanoyl-CoA + NAD+ <=> 3-Oxooctanoyl-CoA + NADH + H+ (R04745, EC 1.1.1.35). Catalysed by 3-hydroxyacyl-CoA dehydrogenase: THI_3003.
20. 3-Oxooctanoyl-CoA <=> Hexanoyl-CoA + Acetyl-CoA. Hexanoyl-CoA + Acetyl-CoA <=> CoA + 3-Oxooctanoyl-CoA (R04747, EC 2.3.1.16). Catalysed by acetyl-CoA acyltransferase: PED1.
21. Hexanoyl-CoA <=> trans-Hex-2-enoyl-CoA. Hexanoyl-CoA + FAD <=> trans-Hex-2-enoyl-CoA + FADH2 (R04751, EC 1.3.8.1, 1.3.8.7). Catalysed by butyryl-CoA dehydrogenase: bcd (THI_3277); acyl-CoA dehydrogenase: THI_0877.
22. trans-Hex-2-enoyl-CoA <=> (S)-Hydroxyhexanoyl-CoA. (S)-Hydroxyhexanoyl-CoA <=> trans-Hex-2-enoyl-CoA + H2O (R04749, EC 4.2.1.17). Catalysed by enoyl-CoA hydratase: fadB.
23. (S)-Hydroxyhexanoyl-CoA <=> 3-Oxohexanoyl-CoA. (S)-Hydroxyhexanoyl-CoA + NAD+ <=> 3-Oxohexanoyl-CoA + NADH + H+ (R04748, EC 1.1.1.35). Catalysed by 3-hydroxyacyl-CoA dehydrogenase: THI_3003.
24. 3-Oxohexanoyl-CoA <=> Butanoyl-CoA + Acetyl-CoA. Acetyl-CoA + Butanoyl-CoA <=> CoA + 3-Oxohexanoyl-CoA (R01177, EC 2.3.1.16, 2.3.1.9). Catalysed by acetyl-CoA C-acetyltransferase: phbA1 (THI_1641), phbA2 (THI_3278); acetyl-CoA acyltransferase: PED1.
25. Butanoyl-CoA <=> Crotonoyl-CoA. Butanoyl-CoA + FAD <=> FADH2 + Crotonoyl-CoA (R01175, EC 1.3.8.1, 1.3.8.7). Catalysed by butyryl-CoA dehydrogenase: bcd; acyl-CoA dehydrogenase: THI_0877.
26. Crotonoyl-CoA <=> (S)-3-Hydroxybutanoyl-CoA. (S)-3-Hydroxybutanoyl-CoA <=> Crotonoyl-CoA + H2O (R03026, EC 4.2.1.150, 4.2.1.17). Catalysed by enoyl-CoA hydratase: fadB; short-chain-enoyl-CoA hydratase: THI_3114.
27. (S)-3-Hydroxybutanoyl-CoA <=> Acetoacetyl-CoA. (S)-3-Hydroxybutanoyl-CoA + NAD+ <=> Acetoacetyl-CoA + NADH + H+ (R01975, EC 1.1.1.35). Catalysed by 3-hydroxyacyl-CoA dehydrogenase: THI_3003.
28. Acetoacetyl-CoA <=> Acetyl-CoA. 2 Acetyl-CoA <=> CoA + Acetoacetyl-CoA (R00238, EC 2.3.1.16, 2.3.1.9). Catalysed by acetyl-CoA C-acetyltransferase: phbA1, phbA2; acetyl-CoA acyltransferase: PED1.

Reductive pentose phosphate cycle (Calvin cycle) (module M00165, complete in this genome)
1. CO2 + D-Ribulose 1,5-bisphosphate <=> 3-Phospho-D-glycerate. D-Ribulose 1,5-bisphosphate + CO2 + H2O <=> 2 3-Phospho-D-glycerate (R00024, EC 4.1.1.39). Catalysed by ribulose-bisphosphate carboxylase large chain: rbcL (THI_0135), cbbM (THI_2041); ribulose-bisphosphate carboxylase small chain: cbbS (THI_0136).
2. 3-Phospho-D-glycerate <=> 3-Phospho-D-glyceroyl phosphate. ATP + 3-Phospho-D-glycerate <=> ADP + 3-Phospho-D-glyceroyl phosphate (R01512, EC 2.7.2.3). Catalysed by phosphoglycerate kinase: cbbKP (THI_0163).
3. 3-Phospho-D-glyceroyl phosphate <=> D-Glyceraldehyde 3-phosphate. D-Glyceraldehyde 3-phosphate + Orthophosphate + NAD+ <=> 3-Phospho-D-glyceroyl phosphate + NADH + H+ (R01061, EC 1.2.1.12). Catalysed by glyceraldehyde 3-phosphate dehydrogenase (phosphorylating): cbbG (THI_0162).
4. D-Glyceraldehyde 3-phosphate <=> Glycerone phosphate (R01015, EC 5.3.1.1). Catalysed by triosephosphate isomerase (TIM): tpiA (THI_2642).
5. D-Glyceraldehyde 3-phosphate + Glycerone phosphate <=> D-Fructose 1,6-bisphosphate. D-Fructose 1,6-bisphosphate <=> Glycerone phosphate + D-Glyceraldehyde 3-phosphate (R01068, EC 4.1.2.13). Catalysed by fructose-bisphosphate aldolase, class II: cbbA1 (THI_0164); fructose-bisphosphate aldolase / 6-deoxy-5-ketofructose 1-phosphate synthase: THI_0524.
6. D-Fructose 1,6-bisphosphate <=> D-Fructose 6-phosphate. D-Fructose 1,6-bisphosphate + H2O <=> D-Fructose 6-phosphate + Orthophosphate (R00762, EC 3.1.3.11). Catalysed by fructose-1,6-bisphosphatase I / sedoheptulose-1,7-bisphosphatase: cbbFC1 (THI_0158); fructose-1,6-bisphosphatase I: cbbFC2 (THI_2216).
7. D-Fructose 6-phosphate + D-Glyceraldehyde 3-phosphate <=> D-Erythrose 4-phosphate + D-Xylulose 5-phosphate (R01067, EC 2.2.1.1). Catalysed by transketolase: cbbT (THI_0160).
8. D-Erythrose 4-phosphate + Glycerone phosphate <=> Sedoheptulose 1,7-bisphosphate. Sedoheptulose 1,7-bisphosphate <=> Glycerone phosphate + D-Erythrose 4-phosphate (R01829, EC 4.1.2.13). Catalysed by fructose-bisphosphate aldolase, class II: cbbA1.
9. From the product of step 7: D-Erythrose 4-phosphate + D-Fructose 6-phosphate <=> Sedoheptulose 7-phosphate + D-Glyceraldehyde 3-phosphate. Sedoheptulose 7-phosphate + D-Glyceraldehyde 3-phosphate <=> D-Erythrose 4-phosphate + D-Fructose 6-phosphate (R08575, EC 2.2.1.2). Catalysed by transaldolase: talB (THI_0154).
10. From the product of step 8: Sedoheptulose 1,7-bisphosphate <=> Sedoheptulose 7-phosphate. Sedoheptulose 1,7-bisphosphate + H2O <=> Sedoheptulose 7-phosphate + Orthophosphate (R01845, EC 3.1.3.11, 3.1.3.37). Catalysed by fructose-1,6-bisphosphatase I / sedoheptulose-1,7-bisphosphatase: cbbFC1.
11. Sedoheptulose 7-phosphate + D-Glyceraldehyde 3-phosphate <=> D-Ribose 5-phosphate + D-Xylulose 5-phosphate (R01641, EC 2.2.1.1). Catalysed by transketolase: cbbT.
12. D-Ribose 5-phosphate <=> D-Ribulose 5-phosphate (R01056, EC 5.3.1.6). Catalysed by ribose 5-phosphate isomerase A: rpiA (THI_2687).
13. From the product of step 11: D-Xylulose 5-phosphate <=> D-Ribulose 5-phosphate. D-Ribulose 5-phosphate <=> D-Xylulose 5-phosphate (R01529, EC 5.1.3.1). Catalysed by ribulose-phosphate 3-epimerase: rpe (THI_3736).
14. D-Ribulose 5-phosphate <=> D-Ribulose 1,5-bisphosphate. ATP + D-Ribulose 5-phosphate <=> ADP + D-Ribulose 1,5-bisphosphate (R01523, EC 2.7.1.19). Catalysed by phosphoribulokinase: cbbP (THI_0159).

Tetrahydrofolate biosynthesis, GTP => THF (module M00126, complete in this genome)
1. GTP <=> Formamidopyrimidine nucleoside triphosphate. GTP + H2O <=> Formamidopyrimidine nucleoside triphosphate (R00428, EC 3.5.4.16). Catalysed by GTP cyclohydrolase IB: THI_1795, THI_2901.
2. Formamidopyrimidine nucleoside triphosphate <=> 2,5-Diaminopyrimidine nucleoside triphosphate. Formamidopyrimidine nucleoside triphosphate + H2O <=> 2,5-Diaminopyrimidine nucleoside triphosphate + Formate (R05046, EC 3.5.4.16). Catalysed by GTP cyclohydrolase IB: THI_1795, THI_2901.
3. 2,5-Diaminopyrimidine nucleoside triphosphate <=> 2,5-Diamino-6-(5'-triphosphoryl-3',4'-trihydroxy-2'-oxopentyl)-amino-4-oxopyrimidine (R05048, EC 3.5.4.16). Catalysed by GTP cyclohydrolase IB: THI_1795, THI_2901.
4. 2,5-Diamino-6-(5'-triphosphoryl-3',4'-trihydroxy-2'-oxopentyl)-amino-4-oxopyrimidine <=> 7,8-Dihydroneopterin 3'-triphosphate. 7,8-Dihydroneopterin 3'-triphosphate + H2O <=> 2,5-Diamino-6-(5'-triphosphoryl-3',4'-trihydroxy-2'-oxopentyl)-amino-4-oxopyrimidine (R04639, EC 3.5.4.16). Catalysed by GTP cyclohydrolase IB: THI_1795, THI_2901.
5. 7,8-Dihydroneopterin 3'-triphosphate <=> Dihydroneopterin phosphate. 7,8-Dihydroneopterin 3'-triphosphate + H2O <=> Dihydroneopterin phosphate + Diphosphate (R04638, EC 3.6.1.67). Catalysed by dihydroneopterin triphosphate diphosphatase: THI_3376.
6. Dihydroneopterin phosphate <=> 7,8-Dihydroneopterin. Reaction R04621. No gene is listed for this step.
Alternative to steps 5-6: 7,8-Dihydroneopterin 3'-triphosphate <=> 7,8-Dihydroneopterin. 7,8-Dihydroneopterin 3'-triphosphate + 3 H2O <=> 7,8-Dihydroneopterin + 3 Orthophosphate (R04620, EC 3.1.3.1). Catalysed by alkaline phosphatase D: THI_1225.
7. 7,8-Dihydroneopterin <=> 6-(Hydroxymethyl)-7,8-dihydropterin. 7,8-Dihydroneopterin <=> Glycolaldehyde + 6-(Hydroxymethyl)-7,8-dihydropterin (R03504, EC 4.1.2.25). Catalysed by 7,8-dihydroneopterin aldolase/epimerase/oxygenase: THI_3398.
8. 6-(Hydroxymethyl)-7,8-dihydropterin <=> 6-Hydroxymethyl-7,8-dihydropterin diphosphate. ATP + 6-(Hydroxymethyl)-7,8-dihydropterin <=> AMP + 6-Hydroxymethyl-7,8-dihydropterin diphosphate (R03503, EC 2.7.6.3). Catalysed by 2-amino-4-hydroxy-6-hydroxymethyldihydropteridine diphosphokinase: folK (THI_1282).
9. From the product of step 7: 6-(Hydroxymethyl)-7,8-dihydropterin <=> Dihydropteroate. 6-(Hydroxymethyl)-7,8-dihydropterin + 4-Aminobenzoate <=> Dihydropteroate + H2O (R03066, EC 2.5.1.15). Catalysed by dihydropteroate synthase: folP (THI_2146).
10. From the product of step 8: 6-Hydroxymethyl-7,8-dihydropterin diphosphate <=> Dihydropteroate. 6-Hydroxymethyl-7,8-dihydropterin diphosphate + 4-Aminobenzoate <=> Diphosphate + Dihydropteroate (R03067, EC 2.5.1.15). Catalysed by dihydropteroate synthase: folP.
11. Dihydropteroate <=> Dihydrofolate. ATP + Dihydropteroate + L-Glutamate <=> ADP + Orthophosphate + Dihydrofolate (R02237, EC 6.3.2.12, 6.3.2.17). Catalysed by dihydrofolate synthase / folylpolyglutamate synthase: folC (THI_2696).
12. Dihydrofolate <=> Tetrahydrofolate. Tetrahydrofolate + NAD+ <=> Dihydrofolate + NADH + H+ (R00936, EC 1.5.1.3). Catalysed by dihydrofolate reductase: dhfrIII (THI_1751). Alternatively: Tetrahydrofolate + NADP+ <=> Dihydrofolate + NADPH + H+ (R00939, EC 1.5.1.3). Catalysed by dihydrofolate reductase: dhfrIII.

Citrate cycle (TCA cycle, Krebs cycle) (module M00009, complete in this genome)
1. Acetyl-CoA + Oxaloacetate <=> Citrate. Citrate + CoA <=> Acetyl-CoA + H2O + Oxaloacetate (R00351, EC 2.3.3.1, 2.3.3.5). Catalysed by citrate synthase: gltA (THI_2710); 2-methylcitrate synthase: prpC (THI_2719).
2. Citrate <=> Isocitrate. Citrate <=> cis-Aconitate + H2O (R01325, EC 4.2.1.3). Catalysed by aconitate hydratase: acnA (THI_2722). Then: Isocitrate <=> cis-Aconitate + H2O (R01900, EC 4.2.1.3). Catalysed by aconitate hydratase: acnA. Alternatively: Citrate <=> Isocitrate (R01324, EC 4.2.1.3). Catalysed by aconitate hydratase: acnA.
3. Isocitrate <=> 2-Oxoglutarate. Isocitrate + NADP+ <=> Oxalosuccinate + NADPH + H+ (R01899, EC 1.1.1.42). Catalysed by isocitrate dehydrogenase: icd (THI_1758). Then: Oxalosuccinate <=> 2-Oxoglutarate + CO2 (R00268, EC 1.1.1.42). Catalysed by isocitrate dehydrogenase: icd. Alternatively: Isocitrate + NADP+ <=> 2-Oxoglutarate + CO2 + NADPH + H+ (R00267, EC 1.1.1.42). Catalysed by isocitrate dehydrogenase: icd. Alternatively: Isocitrate + NAD+ <=> 2-Oxoglutarate + CO2 + NADH + H+ (R00709, EC 1.1.1.41). Catalysed by isocitrate dehydrogenase (NAD+): idh2 (THI_2911).
4. 2-Oxoglutarate + Enzyme N6-(lipoyl)lysine => [Dihydrolipoyllysine-residue succinyltransferase] S-succinyldihydrolipoyllysine. 2-Oxoglutarate + Thiamin diphosphate <=> 3-Carboxy-1-hydroxypropyl-ThPP + CO2 (R00621, EC 1.2.4.2). Catalysed by 2-oxoglutarate dehydrogenase E1 component: sucA (THI_1671). Then: 3-Carboxy-1-hydroxypropyl-ThPP + Enzyme N6-(lipoyl)lysine <=> [Dihydrolipoyllysine-residue succinyltransferase] S-succinyldihydrolipoyllysine + Thiamin diphosphate (R03316, EC 1.2.4.2). Catalysed by 2-oxoglutarate dehydrogenase E1 component: sucA. Alternatively: 2-Oxoglutarate + Enzyme N6-(lipoyl)lysine <=> [Dihydrolipoyllysine-residue succinyltransferase] S-succinyldihydrolipoyllysine + CO2 (R01700, EC 1.2.4.2). Catalysed by 2-oxoglutarate dehydrogenase E1 component: sucA.
5. [Dihydrolipoyllysine-residue succinyltransferase] S-succinyldihydrolipoyllysine => Succinyl-CoA + Enzyme N6-(dihydrolipoyl)lysine. Succinyl-CoA + Enzyme N6-(dihydrolipoyl)lysine <=> CoA + [Dihydrolipoyllysine-residue succinyltransferase] S-succinyldihydrolipoyllysine (R02570, EC 2.3.1.61). Catalysed by 2-oxoglutarate dehydrogenase E2 component (dihydrolipoamide succinyltransferase): sucB (THI_1672).
6. Enzyme N6-(dihydrolipoyl)lysine <=> Enzyme N6-(lipoyl)lysine. Enzyme N6-(dihydrolipoyl)lysine + NAD+ <=> Enzyme N6-(lipoyl)lysine + NADH + H+ (R07618, EC 1.8.1.4). Catalysed by dihydrolipoyl dehydrogenase: THI_0061, odhL (THI_1673), THI_2235, lpdA (THI_2678).
7. Succinyl-CoA <=> Succinate. ATP + Succinate + CoA <=> ADP + Orthophosphate + Succinyl-CoA (R00405, EC 6.2.1.5). Catalysed by succinyl-CoA synthetase alpha subunit: sucD (THI_1046); succinyl-CoA synthetase beta subunit: sucC (THI_1045).
8. Succinate <=> Fumarate. Quinone + Succinate <=> Hydroquinone + Fumarate (R02164, EC 1.3.5.1). Catalysed by succinate dehydrogenase flavoprotein subunit: sdhA (THI_2713); succinate dehydrogenase iron-sulfur subunit: sdhB (THI_2712); succinate dehydrogenase cytochrome b subunit: THI_2715; succinate dehydrogenase membrane anchor subunit: THI_2714.
9. Fumarate <=> (S)-Malate. (S)-Malate <=> Fumarate + H2O (R01082, EC 4.2.1.2). Catalysed by fumarate hydratase, class I: THI_2399; fumarate hydratase, class II: fumC (THI_2117).
10. (S)-Malate <=> Oxaloacetate. (S)-Malate + NAD+ <=> Oxaloacetate + NADH + H+ (R00342, EC 1.1.1.37). Catalysed by malate dehydrogenase: mdh (THI_2717).

De novo purine biosynthesis, PRPP + glutamine => IMP (module M00048, complete in this genome)
1. 5-Phospho-alpha-D-ribose 1-diphosphate + L-Glutamine <=> 5-Phosphoribosylamine. 5-Phosphoribosylamine + Diphosphate + L-Glutamate <=> L-Glutamine + 5-Phospho-alpha-D-ribose 1-diphosphate + H2O (R01072, EC 2.4.2.14). Catalysed by amidophosphoribosyltransferase: purF (THI_2693).
2. 5-Phosphoribosylamine <=> 5'-Phosphoribosylglycinamide. ATP + 5-Phosphoribosylamine + Glycine <=> ADP + Orthophosphate + 5'-Phosphoribosylglycinamide (R04144, EC 6.3.4.13). Catalysed by phosphoribosylamine---glycine ligase: purD (THI_1132).
3. 5'-Phosphoribosylglycinamide <=> 5'-Phosphoribosyl-N-formylglycinamide. 10-Formyltetrahydrofolate + 5'-Phosphoribosylglycinamide <=> Tetrahydrofolate + 5'-Phosphoribosyl-N-formylglycinamide (R04325, EC 2.1.2.2). Catalysed by phosphoribosylglycinamide formyltransferase 1: purN (THI_2813). Alternatively: Formate + ATP + 5'-Phosphoribosylglycinamide <=> ADP + Orthophosphate + 5'-Phosphoribosyl-N-formylglycinamide (R06974, EC 6.3.1.21). Catalysed by phosphoribosylglycinamide formyltransferase 2: purT (THI_0677).
4. 5'-Phosphoribosyl-N-formylglycinamide <=> 2-(Formamido)-N1-(5'-phosphoribosyl)acetamidine. ATP + 5'-Phosphoribosyl-N-formylglycinamide + L-Glutamine + H2O <=> ADP + Orthophosphate + 2-(Formamido)-N1-(5'-phosphoribosyl)acetamidine + L-Glutamate (R04463, EC 6.3.5.3). Catalysed by phosphoribosylformylglycinamidine synthase: purL (THI_1850).
5. 2-(Formamido)-N1-(5'-phosphoribosyl)acetamidine <=> Aminoimidazole ribotide. ATP + 2-(Formamido)-N1-(5'-phosphoribosyl)acetamidine <=> ADP + Orthophosphate + Aminoimidazole ribotide (R04208, EC 6.3.3.1). Catalysed by phosphoribosylformylglycinamidine cyclo-ligase: purM (THI_1287).
6. Aminoimidazole ribotide <=> 5-Carboxyamino-1-(5-phospho-D-ribosyl)imidazole. ATP + Aminoimidazole ribotide + HCO3- <=> ADP + Orthophosphate + 5-Carboxyamino-1-(5-phospho-D-ribosyl)imidazole (R07404, EC 6.3.4.18). Catalysed by 5-(carboxyamino)imidazole ribonucleotide synthase: THI_1038.
7. 5-Carboxyamino-1-(5-phospho-D-ribosyl)imidazole <=> 1-(5-Phospho-D-ribosyl)-5-amino-4-imidazolecarboxylate (R07405, EC 5.4.99.18). Catalysed by 5-(carboxyamino)imidazole ribonucleotide mutase: purE (THI_1037).
8. 1-(5-Phospho-D-ribosyl)-5-amino-4-imidazolecarboxylate <=> 1-(5'-Phosphoribosyl)-5-amino-4-(N-succinocarboxamide)-imidazole. ATP + 1-(5-Phospho-D-ribosyl)-5-amino-4-imidazolecarboxylate + L-Aspartate <=> ADP + Orthophosphate + 1-(5'-Phosphoribosyl)-5-amino-4-(N-succinocarboxamide)-imidazole (R04591, EC 6.3.2.6). Catalysed by phosphoribosylaminoimidazole-succinocarboxamide synthase: purC (THI_1034).
9. 1-(5'-Phosphoribosyl)-5-amino-4-(N-succinocarboxamide)-imidazole <=> 1-(5'-Phosphoribosyl)-5-amino-4-imidazolecarboxamide. 1-(5'-Phosphoribosyl)-5-amino-4-(N-succinocarboxamide)-imidazole <=> Fumarate + 1-(5'-Phosphoribosyl)-5-amino-4-imidazolecarboxamide (R04559, EC 4.3.2.2). Catalysed by adenylosuccinate lyase: purB (THI_0110).
10. 1-(5'-Phosphoribosyl)-5-amino-4-imidazolecarboxamide <=> 1-(5'-Phosphoribosyl)-5-formamido-4-imidazolecarboxamide. 10-Formyltetrahydrofolate + 1-(5'-Phosphoribosyl)-5-amino-4-imidazolecarboxamide <=> Tetrahydrofolate + 1-(5'-Phosphoribosyl)-5-formamido-4-imidazolecarboxamide (R04560, EC 2.1.2.3). Catalysed by phosphoribosylaminoimidazolecarboxamide formyltransferase / IMP cyclohydrolase: purH (THI_3260).
11. 1-(5'-Phosphoribosyl)-5-formamido-4-imidazolecarboxamide <=> IMP. IMP + H2O <=> 1-(5'-Phosphoribosyl)-5-formamido-4-imidazolecarboxamide (R01127, EC 3.5.4.10). Catalysed by phosphoribosylaminoimidazolecarboxamide formyltransferase / IMP cyclohydrolase: purH.

Valine/isoleucine biosynthesis, pyruvate => valine / 2-oxobutanoate => isoleucine (module M00019, complete in this genome)
1. Pyruvate <=> (S)-2-Acetolactate. (S)-2-Acetolactate + CO2 <=> 2 Pyruvate (R00226, EC 2.2.1.6). Catalysed by acetolactate synthase I/II/III large subunit: ilvI (THI_2488); acetolactate synthase I/III small subunit: ilvH (THI_2487).
2. (S)-2-Acetolactate <=> 3-Hydroxy-3-methyl-2-oxobutanoic acid (R05071, EC 1.1.1.86). Catalysed by ketol-acid reductoisomerase: ilvC (THI_2486).
